One subsystem of S1SBMLmodel (Benjamin-Reyes-S/MitoCore-curation-workflow), a genome-scale metabolic model of Homo sapiens: 5 reactions and 14 genes.

- 2-Oxoglutarate + L-Alanine <=> Pyruvate + L-Glutamate in the cytosol. ALATA L L-Alanine + 2-Oxoglutarate --> Pyruvate + L-Glutamate (EC 2.6.1.2), encoded by GPT. KEGG R00258.
- ATP + GDP <=> ADP + GTP in the cytosol. NDPK1 ATP + GDP --> ADP + GTP (EC 2.7.4.6), encoded by NME1-NME2 or NME3 or NME6 or NME7 or CMPK1 or AK1 or AK4 or AK5 or AK7 or AK8 or AK9. KEGG R00330.
- H2O + Fumarate <=> (S)-Malate in the cytosol. FUM Fumarate + H2O --> (S)-Malate (EC 4.2.1.2), encoded by FH. KEGG R01082.
- NADP + (S)-Malate => NADPH + Pyruvate + CO2 in the cytosol. ME2 (S)-Malate + NADP+ --> Pyruvate + CO2 + NADPH + H+ (EC 1.1.1.40), encoded by ME1. KEGG R00216.
- ATP + AMP <=> 2 ADP in the cytosol. ADK1 ATP + AMP --> 2 ADP (EC 2.7.4.3), encoded by AK1. KEGG R00127.

Subsystem: Cytosolic misc